Pyrimidine metabolism in Thermus scotoductus SA-01
Subsystem of KBase model GCF_000187005.1, a genome-scale metabolic model of Thermus scotoductus SA-01. It holds 42 reactions and 34 genes.
The model file names no subsystems; reactions are grouped by the subsystem or pathway that their identifiers have in BiGG, VMH, KEGG or MetaCyc, so a group may be only a fragment of its pathway.

1. ATP:CMP phosphotransferase (rxn00364_c0), EC 2.7.4.14, 2.7.4.25
   ATP + CMP + H+ <-> ADP + CDP  (cytosol)
   Genes: TSC_RS09895

2. 2'-Deoxycytidine diphosphate:oxidized-thioredoxin 2'-oxidoreductase (rxn06076_c0), EC 1.17.4.1
   CDP + trdrd -> H2O + dCDP + trdox  (cytosol)
   Genes: TSC_RS05965 or TSC_RS05970

3. ATP:dCDP phosphotransferase (rxn01673_c0), EC 2.7.4.6
   ATP + dCDP <-> ADP + dCTP  (cytosol)
   Genes: TSC_RS00045

4. dCTP aminohydrolase (rxn01672_c0), EC 3.5.4.13
   H2O + H+ + dCTP -> NH3 + dUTP  (cytosol)
   Genes: TSC_RS03170

5. ATP:dUDP phosphotransferase (rxn01678_c0), EC 2.7.4.6
   ATP + dUDP <-> ADP + dUTP  (cytosol)
   Genes: TSC_RS00045

6. ATP:dCMP phosphotransferase (rxn01219_c0), EC 2.7.4.14, 2.7.4.25
   ATP + H+ + dCMP <-> ADP + dCDP  (cytosol)
   Genes: TSC_RS09895

7. NADPH:oxidized-thioredoxin oxidoreductase (rxn05289_c0), EC 1.6.4.5, 1.8.1.9
   NADPH + H+ + trdox <-> NADP + trdrd  (cytosol)
   Genes: TSC_RS11290 and TSC_RS04110 and TSC_RS11940 and TSC_RS09680

8. 2'-Deoxyuridine 5'-diphosphate:oxidized-thioredoxin 2'-oxidoreductase (rxn06075_c0), EC 1.17.4.1
   UDP + trdrd -> H2O + dUDP + trdox  (cytosol)
   Genes: TSC_RS05965 or TSC_RS05970

9. ATP:CDP phosphotransferase (rxn00409_c0), EC 2.7.4.6
   ATP + CDP <-> ADP + CTP  (cytosol)
   Genes: TSC_RS00045

10. UTP:ammonia ligase(ADP-forming) (rxn00410_c0), EC 6.3.4.2
   ATP + NH3 + UTP <-> ADP + Phosphate + CTP + 2 H+  (cytosol)
   Genes: TSC_RS10390

11. CTP aminohydrolase (rxn00407_c0), EC 3.5.4.13
   H2O + CTP + H+ -> NH3 + UTP  (cytosol)
   Genes: TSC_RS03170

12. UTP:L-glutamine amido-ligase (ADP-forming) (rxn00412_c0), EC 6.3.4.2
   H2O + ATP + L-Glutamine + UTP -> ADP + Phosphate + L-Glutamate + CTP + 2 H+  (cytosol)
   Genes: TSC_RS10390

13. UTP:cytidine 5'-phosphotransferase (rxn00368_c0), EC 2.7.1.48
   UTP + Cytidine <-> UDP + CMP + H+  (cytosol)
   Genes: TSC_RS09800 and TSC_RS07015

14. ATP:UDP phosphotransferase (rxn00117_c0), EC 2.7.4.6
   ATP + UDP <-> ADP + UTP  (cytosol)
   Genes: TSC_RS00045

15. 2'-Deoxycytidine 5'-monophosphate phosphohydrolase (rxn01218_c0), EC 3.1.3.-, 3.1.3.5
   H2O + dCMP -> Phosphate + Deoxycytidine  (cytosol)
   Genes: TSC_RS02510

16. Deoxycytidine aminohydrolase (rxn01800_c0), EC 3.5.4.14, 3.5.4.5
   H2O + H+ + Deoxycytidine -> NH3 + Deoxyuridine  (cytosol)
   Genes: TSC_RS04365

17. ATP:deoxyuridine 5'-phosphotransferase (rxn01518_c0), EC 2.7.1.21
   ATP + Deoxyuridine <-> ADP + H+ + dUMP  (cytosol)
   Genes: TSC_RS07055

18. 2'-Deoxyuridine 5'-monophosphate phosphohydrolase (rxn01521_c0), EC 3.1.3.5
   H2O + dUMP -> Phosphate + Deoxyuridine  (cytosol)
   Genes: TSC_RS02510 or (TSC_RS08245 and TSC_RS00175)

19. deoxyuridine:orthophosphate 2-deoxy-D-ribosyltransferase (rxn01799_c0), EC 2.4.2.1, 2.4.2.23, 2.4.2.3
   Phosphate + Deoxyuridine <-> Uracil + deoxyribose-1-phosphate  (cytosol)
   Genes: (TSC_RS03820 and TSC_RS02710) or TSC_RS01565

20. uracil hydro-lyase (adding D-ribose 5-phosphate;pseudouridine-5'-phosphate-forming) (rxn00776_c0), EC 3.2.-.-, 4.2.1.70
   Uracil + ribose-5-phosphate -> H2O + Pseudouridine 5'-phosphate  (cytosol)
   Genes: (TSC_RS11085 and TSC_RS11415) or (TSC_RS02845 and TSC_RS11095 and TSC_RS11315)

21. UMP:diphosphate phospho-alpha-D-ribosyltransferase (rxn00711_c0), EC 2.4.2.9
   Uracil + PRPP -> PPi + H+ + UMP  (cytosol)
   Genes: TSC_RS08965 and TSC_RS02605

22. Uridine 5'-monophosphate phosphohydrolase (rxn00708_c0), EC 3.1.3.5
   H2O + UMP -> Phosphate + Uridine  (cytosol)
   Genes: TSC_RS02510

23. Uridine:phosphate alpha-D-ribosyltransferase (rxn01366_c0), EC 2.4.2.2, 2.4.2.3
   Phosphate + Uridine <-> Uracil + Ribose 1-phosphate  (cytosol)
   Genes: TSC_RS01565

24. Cytidine:orthophosphate alpha-D-ribosyltransferase (rxn01648_c0), EC 2.4.2.2
   Phosphate + Cytidine <-> Cytosine + Ribose 1-phosphate  (cytosol)
   Genes: TSC_RS01565

25. GTP:uridine 5'-phosphotransferase (rxn00713_c0), EC 2.7.1.48
   GTP + Uridine <-> GDP + H+ + UMP  (cytosol)
   Genes: TSC_RS09800 and TSC_RS07015

26. ATP:uridine 5'-phosphotransferase (rxn00709_c0), EC 2.7.1.48
   ATP + Uridine <-> ADP + H+ + UMP  (cytosol)
   Genes: TSC_RS09800 and TSC_RS07015

27. ITP:uridine 5'-phosphotransferase (rxn00715_c0), EC 2.7.1.48
   ITP + Uridine <-> H+ + IDP + UMP  (cytosol)
   Genes: TSC_RS09800 and TSC_RS07015

28. ITP:cytidine 5'-phosphotransferase (rxn00707_c0), EC 2.7.1.48
   ITP + Cytidine <-> CMP + H+ + IDP  (cytosol)
   Genes: TSC_RS09895

29. Cytidine aminohydrolase (rxn01368_c0), EC 3.5.4.5
   H2O + H+ + Cytidine <-> NH3 + Uridine  (cytosol)
   Genes: TSC_RS04365

30. 5,10-methylenetetrahydrofolate,NADPH:dUMP C-methyltransferase (rxn04464_c0), EC 2.1.1.148
   5-10-Methylenetetrahydrofolate + dUMP + FADH2 -> FAD + H+ + Tetrahydrofolate + dTMP  (cytosol)

31. Thymidylate 5'-phosphohydrolase (rxn01145_c0), EC 3.1.3.35, 3.1.3.5
   H2O + dTMP -> Phosphate + Thymidine  (cytosol)
   Genes: TSC_RS02510

32. ATP:thymidine 5'-phosphotransferase (rxn01143_c0), EC 2.7.1.21
   ATP + Thymidine <-> ADP + H+ + dTMP  (cytosol)
   Genes: TSC_RS07055

33. ATP:dTMP phosphotransferase (rxn01513_c0), EC 2.7.4.12, 2.7.4.13, 2.7.4.9
   ATP + H+ + dTMP <-> ADP + dTDP  (cytosol)
   Genes: TSC_RS10500

34. ATP:dTDP phosphotransferase (rxn01512_c0), EC 2.7.4.6
   ATP + dTDP <-> ADP + TTP  (cytosol)
   Genes: TSC_RS00045

35. Orotidine-5'-phosphate:diphosphate phospho-alpha-D-ribosyl-transferase (rxn01362_c0), EC 2.4.2.10
   PRPP + Orotate -> PPi + H+ + Orotidylic acid  (cytosol)
   Genes: TSC_RS01795

36. orotidine-5'-phosphate carboxy-lyase (UMP-forming) (rxn00710_c0), EC 4.1.1.23
   H+ + Orotidylic acid -> CO2 + UMP  (cytosol)
   Genes: TSC_RS01790

37. (S)-Dihydroorotate amidohydrolase (rxn01465_c0), EC 3.5.2.3
   H2O + S-Dihydroorotate <-> H+ + N-Carbamoyl-L-aspartate  (cytosol)
   Genes: TSC_RS08975

38. Cytidine-5'-monophosphate phosphohydrolase (rxn00363_c0), EC 3.1.3.5, 3.1.3.91
   H2O + CMP -> Phosphate + Cytidine  (cytosol)
   Genes: TSC_RS02510

39. GTP:cytidine 5'-phosphotransferase (rxn00369_c0), EC 2.7.1.-, 2.7.1.48
   GTP + Cytidine <-> GDP + CMP + H+  (cytosol)
   Genes: TSC_RS09800 and TSC_RS07015

40. ATP:cytidine 5'-phosphotransferase (rxn00365_c0), EC 2.7.1.-, 2.7.1.213, 2.7.1.48
   ATP + Cytidine <-> ADP + CMP + H+  (cytosol)
   Genes: TSC_RS09800 and TSC_RS07015

41. hydrogen-carbonate:L-glutamine amido-ligase (ADP-forming, carbamate-phosphorylating) (rxn00414_c0), EC 6.3.5.5
   H2O + 2 ATP + L-Glutamine + H2CO3 -> 2 ADP + Phosphate + L-Glutamate + 2 H+ + Carbamoylphosphate  (cytosol)
   Genes: TSC_RS01370 and TSC_RS06915

42. Carbamoyl-phosphate:L-aspartate carbamoyltransferase (rxn01018_c0), EC 2.1.3.2
   L-Aspartate + Carbamoylphosphate -> Phosphate + H+ + N-Carbamoyl-L-aspartate  (cytosol)
   Genes: TSC_RS08970